GCA_025147325.1 (dienerlab/2026_strain_course): glycolysis I (from glucose 6-phosphate)
Organism: an organism or community that the file does not name
44 reactions and 17 genes.

- 2-Phospho-D-glycerate ⇌ H2O + Phosphoenolpyruvate in the cytosol. 2-phospho-D-glycerate hydro-lyase (phosphoenolpyruvate-forming) (EC 4.2.1.11), encoded by CP102262_1_2880.
- H+ + ADP + Phosphoenolpyruvate → Pyruvate + ATP in the cytosol. ATP:pyruvate 2-O-phosphotransferase (EC 2.7.1.40), encoded by CP102262_1_565.
- Pyruvate + H2O + ATP → 3 H+ + Phosphate + AMP + Phosphoenolpyruvate in the cytosol. ATP:pyruvate,water phosphotransferase (EC 2.7.9.2), no gene assigned.
- H+ + Phosphoenolpyruvate + GDP → Pyruvate + GTP in the cytosol. GTP:pyruvate 2-O-phosphotransferase (EC 2.7.1.40), encoded by CP102262_1_565.
- H+ + Phosphoenolpyruvate + CDP → Pyruvate + CTP in the cytosol. CTP:pyruvate 2-O-phosphotransferase (EC 2.7.1.40), encoded by CP102262_1_565.
- CTP + D-fructose-6-phosphate → H+ + CDP + D-fructose-1,6-bisphosphate in the cytosol. CTP:D-fructose-6-phosphate 1-phosphotransferase (EC 2.7.1.11), encoded by CP102262_1_3053 or CP102262_1_3333 or CP102262_1_773.
- H2O + D-fructose-1,6-bisphosphate → Phosphate + D-fructose-6-phosphate in the cytosol. D-Fructose-1,6-bisphosphate 1-phosphohydrolase (EC 3.1.3.11), encoded by CP102262_1_1824.
- ATP + D-fructose-6-phosphate → H+ + ADP + D-fructose-1,6-bisphosphate in the cytosol. ATP:D-fructose-6-phosphate 1-phosphotransferase (EC 2.7.1.11), encoded by CP102262_1_3053 or CP102262_1_3333 or CP102262_1_773.
- D-fructose-1,6-bisphosphate ⇌ Glycerone-phosphate + Glyceraldehyde3-phosphate in the cytosol. D-fructose-1,6-bisphosphate D-glyceraldehyde-3-phosphate-lyase (glycerone-phosphate-forming) (EC 4.1.2.13), encoded by CP102262_1_2870 or CP102262_1_3057.
- Glyceraldehyde3-phosphate ⇌ Glycerone-phosphate in the cytosol. D-glyceraldehyde-3-phosphate aldose-ketose-isomerase (EC 5.3.1.1), encoded by CP102262_1_1248.
- Sedoheptulose 1,7-bisphosphate ⇌ Glycerone-phosphate + D-Erythrose4-phosphate in the cytosol. Sedoheptulose 1,7-bisphosphate D-glyceraldehyde-3-phosphate-lyase (EC 4.1.2.13), encoded by CP102262_1_2870 or CP102262_1_3057.
- D-fructose-1-phosphate ⇌ Glycerone-phosphate + D-Glyceraldehyde in the cytosol. D-Fructose 1-phosphate D-glyceraldehyde-3-phosphate-lyase (EC 4.1.2.13), encoded by CP102262_1_2870 or CP102262_1_3057.
- 1,6-di-O-phosphonato-beta-D-fructofuranose ⇌ Glycerone-phosphate + Glyceraldehyde3-phosphate in the cytosol. beta-D-fructose-1,6-bisphosphate D-glyceraldehyde-3-phosphate-lyase (glycerone-phosphate-forming) (EC 4.1.2.13), encoded by CP102262_1_2870 or CP102262_1_3057.
- Phosphate + NAD + Glyceraldehyde3-phosphate ⇌ H+ + NADH + 1,3-Bisphospho-D-glycerate in the cytosol. D-Glyceraldehyde-3-phosphate:NAD+ oxidoreductase(phosphorylating) (EC 1.2.1.12), encoded by CP102262_1_1346.
- ATP + 3-Phosphoglycerate ⇌ ADP + 1,3-Bisphospho-D-glycerate in the cytosol. ATP:3-phospho-D-glycerate 1-phosphotransferase (EC 2.7.2.3), encoded by CP102262_1_1491.
- H+ + 1,3-Bisphospho-D-glycerate → DPG in the cytosol. 3-phospho-D-glycerate 1,2-phosphomutase (EC 5.4.2.11), encoded by CP102262_1_3056.
- H2O + DPG → 2 H+ + Phosphate + 3-Phosphoglycerate in the cytosol. 2,3-bisphospho-D-glycerate 2-phosphohydrolase (EC 5.4.2.11), encoded by CP102262_1_3056.
- 2-Phospho-D-glycerate ⇌ 3-Phosphoglycerate in the cytosol. 2-Phospho-D-glycerate 2,3-phosphomutase (EC 5.4.2.12), encoded by CP102262_1_250 or CP102262_1_3056 or CP102262_1_824.
- UTP + D-fructose-6-phosphate → H+ + UDP + D-fructose-1,6-bisphosphate in the cytosol. UTP:D-fructose-6-phosphate 1-phosphotransferase (EC 2.7.1.11), encoded by CP102262_1_3053 or CP102262_1_3333 or CP102262_1_773.
- ITP + D-fructose-6-phosphate → H+ + IDP + D-fructose-1,6-bisphosphate in the cytosol. ITP:D-fructose-6-phosphate 1-phosphotransferase (EC 2.7.1.11), encoded by CP102262_1_3053 or CP102262_1_3333 or CP102262_1_773.
- H+ + Phosphoenolpyruvate + IDP → Pyruvate + ITP in the cytosol. ITP:pyruvate 2-O-phosphotransferase (EC 2.7.1.40), encoded by CP102262_1_565.
- ITP + Sedoheptulose7-phosphate → H+ + IDP + Sedoheptulose 1,7-bisphosphate in the cytosol. ITP:Sedoheptulose 7-phosphate 1-phosphotransferase (EC 2.7.1.11), encoded by CP102262_1_3053 or CP102262_1_3333 or CP102262_1_773.
- ITP + D-Tagatose 6-phosphate → H+ + IDP + D-Tagatose 1,6-biphosphate in the cytosol. ITP:D-Tagatose 6-phosphate 1-phosphotransferase (EC 2.7.1.11), encoded by CP102262_1_3053 or CP102262_1_3333 or CP102262_1_773.
- ITP + 6-O-phosphonato-beta-D-fructofuranose → H+ + IDP + 1,6-di-O-phosphonato-beta-D-fructofuranose in the cytosol. ITP:D-fructose-6-phosphate 1-phosphotransferase (EC 2.7.1.11), encoded by CP102262_1_3053 or CP102262_1_3333 or CP102262_1_773.
- H2O + 1,6-di-O-phosphonato-beta-D-fructofuranose → Phosphate + 6-O-phosphonato-beta-D-fructofuranose in the cytosol. beta-D-Fructose 1,6-bisphosphate 1-phosphohydrolase (EC 3.1.3.11), encoded by CP102262_1_1824.
- CTP + 6-O-phosphonato-beta-D-fructofuranose → H+ + CDP + 1,6-di-O-phosphonato-beta-D-fructofuranose in the cytosol. CTP:D-fructose-6-phosphate 1-phosphotransferase (EC 2.7.1.11), encoded by CP102262_1_3053 or CP102262_1_3333 or CP102262_1_773.
- H2O + 1,6-di-O-phosphonato-beta-D-fructofuranose → Phosphate + D-fructose-6-phosphate in the cytosol. Fructose-bisphosphatase (EC 3.1.3.11), encoded by CP102262_1_1824.
- D-glucose-6-phosphate ⇌ D-fructose-6-phosphate in the cytosol. D-glucose-6-phosphate aldose-ketose-isomerase (EC 5.3.1.9), encoded by CP102262_1_3397 or CP102262_1_633 or CP102262_1_65.
- beta-D-Glucose 6-phosphate ⇌ D-fructose-6-phosphate in the cytosol. beta-D-Glucose 6-phosphate ketol-isomerase (EC 5.3.1.9), encoded by CP102262_1_3397 or CP102262_1_633 or CP102262_1_65.
- UTP + 6-O-phosphonato-beta-D-fructofuranose → H+ + UDP + 1,6-di-O-phosphonato-beta-D-fructofuranose in the cytosol. UTP:D-fructose-6-phosphate 1-phosphotransferase (EC 2.7.1.11), encoded by CP102262_1_3053 or CP102262_1_3333 or CP102262_1_773.
- 6-O-phosphonato-alpha-D-glucopyranose ⇌ 6-O-phosphonato-beta-D-fructofuranose in the cytosol. alpha-D-Glucose 6-phosphate ketol-isomerase (EC 5.3.1.9), encoded by CP102262_1_3397 or CP102262_1_633 or CP102262_1_65.
- ATP + 6-O-phosphonato-beta-D-fructofuranose → H+ + ADP + 1,6-di-O-phosphonato-beta-D-fructofuranose in the cytosol. ATP:D-fructose-6-phosphate 1-phosphotransferase (EC 2.7.1.11), encoded by CP102262_1_3053 or CP102262_1_3333 or CP102262_1_773.
- CTP + Sedoheptulose7-phosphate → H+ + CDP + Sedoheptulose 1,7-bisphosphate in the cytosol. CTP:Sedoheptulose 7-phosphate 1-phosphotransferase (EC 2.7.1.11), encoded by CP102262_1_3053 or CP102262_1_3333 or CP102262_1_773.
- CTP + D-Tagatose 6-phosphate → H+ + CDP + D-Tagatose 1,6-biphosphate in the cytosol. CTP:D-Tagatose 6-phosphate 1-phosphotransferase (EC 2.7.1.11), encoded by CP102262_1_3053 or CP102262_1_3333 or CP102262_1_773.
- H+ + UDP + Phosphoenolpyruvate → Pyruvate + UTP in the cytosol. UTP:pyruvate 2-O-phosphotransferase (EC 2.7.1.40), encoded by CP102262_1_565.
- UTP + Sedoheptulose7-phosphate → H+ + UDP + Sedoheptulose 1,7-bisphosphate in the cytosol. UTP:Sedoheptulose 7-phosphate 1-phosphotransferase (EC 2.7.1.11), encoded by CP102262_1_3053 or CP102262_1_3333 or CP102262_1_773.
- UTP + D-Tagatose 6-phosphate → H+ + UDP + D-Tagatose 1,6-biphosphate in the cytosol. UTP:D-Tagatose 6-phosphate 1-phosphotransferase (EC 2.7.1.11), encoded by CP102262_1_3053 or CP102262_1_3333 or CP102262_1_773.
- H+ + Phosphoenolpyruvate + dADP → Pyruvate + dATP in the cytosol. dATP:pyruvate 2-O-phosphotransferase (EC 2.7.1.40), encoded by CP102262_1_565.
- H+ + Phosphoenolpyruvate + dGDP → Pyruvate + dGTP in the cytosol. dGTP:pyruvate 2-O-phosphotransferase (EC 2.7.1.40), encoded by CP102262_1_565.
- H+ + Phosphoenolpyruvate + NDP → Pyruvate + NTP in the cytosol. NTP:pyruvate O2-phosphotransferase (EC 2.7.1.40), encoded by CP102262_1_565.
- ATP + Sedoheptulose7-phosphate → H+ + ADP + Sedoheptulose 1,7-bisphosphate in the cytosol. ATP:Sedoheptulose 7-phosphate 1-phosphotransferase (EC 2.7.1.11), encoded by CP102262_1_3053 or CP102262_1_3333 or CP102262_1_773.
- D-glucose-6-phosphate ⇌ beta-D-Glucose 6-phosphate in the cytosol. alpha-D-Glucose 6-phosphate ketol-isomerase (EC 5.3.1.9), encoded by CP102262_1_3397 or CP102262_1_633 or CP102262_1_65.
- ATP + D-Tagatose 6-phosphate → H+ + ADP + D-Tagatose 1,6-biphosphate in the cytosol. ATP:D-tagatose-6-phosphate 1-phosphotransferase (EC 2.7.1.11), encoded by CP102262_1_3053 or CP102262_1_3333 or CP102262_1_773.
- 3-Phospho-D-erythronate ⇌ H2O + Phosphoenol-4-deoxy-3-tetrulosonate in the cytosol. 3-Phospho-D-erythronate hydro-lyase (EC 4.2.1.11), encoded by CP102262_1_2880.